One subsystem of bin_169 (David-Lee86/min-com-choc), a genome-scale metabolic model of an organism or community that the file does not name: 5 reactions and 8 genes.

1. 3-Dehydroquinate hydro-lyase
   3-dehydroquinate => H2O + 3-dehydroshikimate  (cytosol)
   Genes: (bin_169_contig64_60974_61492_+) or (bin_169_contig74_48606_49055_+)

2. Shikimate:NADP+ 5-oxidoreductase
   H+ + 3-dehydroshikimate + NADPH => shikimate + NADP+  (cytosol)
   Genes: (bin_169_contig48_3446_3928_-) or (bin_169_contig48_3943_4263_-)

3. ATP:shikimate 3-phosphotransferase
   shikimate + ATP => H+ + shikimate 3-phosphate + ADP  (cytosol)
   Genes: (bin_169_contig48_69656_70237_-) or (bin_169_contig27_74954_75667_+)

4. Phosphoenolpyruvate:3-phosphoshikimate
   shikimate 3-phosphate + phosphoenolpyruvate => 5-enolpyruvoyl-shikimate 3-phosphate + phosphate  (cytosol)
   Genes: bin_169_contig72_23942_25228_+

5. 5-O-(1-Carboxyvinyl)-3-phosphoshikimate phosphate-lyase
   5-enolpyruvoyl-shikimate 3-phosphate => phosphate + chorismate  (cytosol)
   Genes: bin_169_contig67_48160_49245_-

Subsystem: chorismate biosynthesis from 3-dehydroquinate